One subsystem of 45979.5 (emmamglass/ProbioticsAndWomensHealth), a genome-scale metabolic model of Nocardia pseudobrasiliensis: 8 reactions and 29 genes.
The model file names no subsystems; reactions are grouped by the subsystem or pathway that their identifiers have in BiGG, VMH, KEGG or MetaCyc, so a group may be only a fragment of its pathway.
Identifiers like noz:DMB37_02990 are KEGG genes, often of other species, which seem to stand in for this genome's matching genes.

- 3-Hydroxy-3-(4-methylpent-3-en-1-yl)glutaryl-CoA <=> 7-Methyl-3-oxo-6-octenoyl-CoA + Acetate in the cytosol. 3-Hydroxy-3-(4-Methylpent-3-En-1-Yl)Glutaryl-Coa Acetate-Lyase (7-Methyl-3-Oxooct-6-Enoyl-Coa-Forming) (EC 4.1.3.26, 4.1.3.4), encoded by noz:DMB37_02990 or nno:NONO_c63570.
- CoA + 7-Methyl-3-oxo-6-octenoyl-CoA <=> 5-Methylhex-4-enoyl-CoA + Acetyl-CoA in the cytosol. 7-methyl-3-oxo-6-octenoyl-CoA:acetyl-CoA C-acyltransferase (EC 2.3.1.-, 2.3.1.16), encoded by nbr:O3I_005245 or ntp:CRH09_38785 or noz:DMB37_11495 or ntp:CRH09_32550.
- CoA + 5-Methyl-3-oxo-4-hexenoyl-CoA <=> Acetyl-CoA + Dimethylacryloyl-CoA in the cytosol. 3-methylcrotonyl-CoA:acetyl-CoA C-acyltransferase (EC 2.3.1.-, 2.3.1.16), encoded by nbr:O3I_005245 or ntp:CRH09_38785 or noz:DMB37_11495 or ntp:CRH09_32550.
- (2E)-5-Methylhexa-2,4-dienoyl-CoA + H2O <=> 3-Hydroxy-5-methylhex-4-enoyl-CoA in the cytosol. 3-hydroxy-5-methylhex-4-enoyl-CoA hydro-lyase (EC 4.2.1.-, 4.2.1.17), encoded by ntp:CRH09_37680 or nno:NONO_c62120 or nno:NONO_c08320 or ntp:CRH09_24410 or nod:FOH10_30155 or mao:MAP4_2117 or nno:NONO_c05110 or ntp:CRH09_03435 or nno:NONO_c03500 or ntp:CRH09_06825 or mphl:MPHLCCUG_01533 or ntp:CRH09_35660 or ntp:CRH09_02795 or nod:FOH10_25165 or abai:IMCC26256_11625 or ntp:CRH09_28830 or nno:NONO_c07390.
- NAD + 3-Hydroxy-5-methylhex-4-enoyl-CoA <=> 5-Methyl-3-oxo-4-hexenoyl-CoA + NADH + H+ in the cytosol. 3-hydroxy-5-methylhex-4-enoyl-CoA:NAD+ oxidoreductase (EC 1.1.1.35), encoded by nod:FOH10_30155 or mao:MAP4_2117.
- (R)-(+)-Citronellal + H2O + NAD <=> Citronellate + NADH + 2 H+ in the cytosol. rxn07876 (EC 1.2.1.-), encoded by nod:FOH10_23455 or dov:DSCO28_54090 or ntp:CRH09_00970.
- (S)-(-)-Citronellal + H2O + NAD <=> NADH + 2 H+ + Citronellate in the cytosol. rxn07885 (EC 1.2.1.-), encoded by nod:FOH10_23455 or dov:DSCO28_54090 or ntp:CRH09_00970.
- ATP + CoA + Citronellate => Citronellyl-CoA + PPi + AMP + H+ in the cytosol. citronellyl-CoA ligase (EC 6.2.1.-), encoded by saln:SALB1_1781 or aber:BSR55_18995 or noz:DMB37_02840.

Genes: noz:DMB37_02990, nno:NONO_c63570, ntp:CRH09_37680, nno:NONO_c62120, nno:NONO_c08320, ntp:CRH09_24410, nod:FOH10_30155, mao:MAP4_2117, nno:NONO_c05110, ntp:CRH09_03435, nno:NONO_c03500, ntp:CRH09_06825, mphl:MPHLCCUG_01533, ntp:CRH09_35660, ntp:CRH09_02795, nod:FOH10_25165, abai:IMCC26256_11625, ntp:CRH09_28830, nno:NONO_c07390, nod:FOH10_23455, dov:DSCO28_54090, ntp:CRH09_00970, nbr:O3I_005245, ntp:CRH09_38785, noz:DMB37_11495, ntp:CRH09_32550, saln:SALB1_1781, aber:BSR55_18995, noz:DMB37_02840

Subsystem: Geraniol degradation